One subsystem of Lactobacillus plantarum strain P86 (Tjmoutinho/Lactobacillus), a genome-scale metabolic model of Lactiplantibacillus plantarum: 3 reactions and 3 genes.
The model file names no subsystems; reactions are grouped by the subsystem or pathway that their identifiers have in BiGG, VMH, KEGG or MetaCyc, so a group may be only a fragment of its pathway.

1. CTP:ethanolamine-phosphate cytidylyltransferase, EC 2.7.7.14
   CTP + Ciliatine <-> PPi + H+ + CMPciliatine  (cytosol)
   Genes: 1590_._333_._peg_._927

2. (2-Aminoethyl)phosphonate:pyruvate aminotransferase, EC 2.6.1.37
   Pyruvate + Ciliatine <-> L-Alanine + Phosphonoacetaldehyde  (cytosol)
   Genes: 1590_._333_._peg_._1781

3. 2-Phosphonoacetaldehyde phosphonohydrolase, EC 3.11.1.1
   H2O + Phosphonoacetaldehyde -> Phosphate + H+ + Acetaldehyde  (cytosol)
   Genes: 1590_._333_._peg_._1780

Subsystem: Phosphonate and phosphinate metabolism